One subsystem of Path2Models BMID000000142675, a genome-scale metabolic model of Propionibacterium propionicum (strain F0230a): 6 reactions and 6 genes.
The model assigns no subsystems; reactions are grouped by the KEGG pathway of their KEGG reaction, so a group may be only a fragment of its pathway. Arrows are two-way because the pipeline did not curate directions.

- CO(2) + D-ribulose 5-phosphate(2-) + NADPH <=> 6-phosphonatooxy-D-gluconate + NADP(+) in the intracellular. 6-phospho-D-gluconate:NADP+ 2-oxidoreductase (decarboxylating) (EC 1.1.1.-, 1.1.1.44), encoded by HMPREF9154_1875.
- H(+) + 6-O-phosphono-D-glucono-1,5-lactone + NADPH <=> NADP(+) + beta-D-glucose 6-phosphate(2-) in the intracellular. D-glucose-6-phosphate:NADP+ 1-oxidoreductase (EC 1.1.1.49), encoded by HMPREF9154_1077.
- CO(2) + 2-oxoglutarate + NADPH <=> NADP(+) + isocitrate(3-) in the intracellular. Isocitrate:NADP+ oxidoreductase (decarboxylating) (EC 1.1.1.42), encoded by HMPREF9154_2552.
- H(+) + glutathione disulfide(2-) + NADPH <=> NADP(+) + 2 glutathione in the intracellular. glutathione:NADP+ oxidoreductase (EC 1.6.4.2, 1.8.1.7), encoded by HMPREF9154_0446.
- H2O + R-S-Cysteinylglycine <=> S-alkyl-L-cysteine + glycine in the intracellular. R04951 (EC 3.4.11.1, 3.4.11.2, 3.4.11.23, 3.4.13.-), encoded by HMPREF9154_1869 or HMPREF9154_2097.
- H2O + L-cysteinylglycine <=> glycine + L-cysteine zwitterion in the intracellular. L-cysteinylglycine dipeptidase (EC 3.4.11.1, 3.4.11.2, 3.4.11.23, 3.4.13.-, 3.4.13.18, 3.4.13.3), encoded by HMPREF9154_1869 or HMPREF9154_2097.

Genes: HMPREF9154_1875, HMPREF9154_1077, HMPREF9154_1869, HMPREF9154_2097, HMPREF9154_2552, HMPREF9154_0446

Subsystem: Glutathione metabolism